One subsystem of AGORA2 Escherichia coli KTE171, a genome-scale metabolic model of Escherichia coli KTE171, version 2.01: 26 reactions and 31 genes.

- cellobiose + H2O → 2 D-glucose in the cytosol. 1,4-beta-D-Glucan glucohydrolase (EC 3.2.1.21), encoded by WP_000871482.1. MetaNetX MNXR6106.
- H2O + alpha-Methyl-D-glucoside ⇌ D-glucose + methanol in the cytosol. beta-glucosidase (methyl-alpha-D-glucoside) (EC 3.2.1.21), encoded by WP_000871482.1. MetaNetX MNXR94312.
- H2O + beta-Methylglucoside ⇌ D-glucose + methanol in the cytosol. beta-glucosidase (EC 3.2.1.21), encoded by WP_000871482.1. MetaNetX MNXR94313.
- Maltose + phosphate ⇌ beta D-Glucose 1-phosphate + D-glucose in the cytosol. Maltose phosphorylase (EC 2.4.1.8), encoded by A31Q_RS13260 and A31Q_RS13260. MetaNetX MNXR93724.
- phosphate + Trehalose ⇌ beta D-Glucose 1-phosphate + D-glucose in the cytosol. alpha,alpha-Trehalose:orthophosphate beta-D-glucosyltransferase (EC 2.4.1.64), encoded by A31Q_RS13260 and A31Q_RS13260. MetaNetX MNXR93767.
- 2 Sucrose ⇌ 1F-beta-D-Fructosylsucrose + D-glucose in the cytosol. Sucrose:sucrose 1F-beta-D-fructosyltransferase, encoded by WP_001307697.1 or A31Q_RS15520.
- ATP + cellobiose → 6-Phospho-beta-D-glucosyl-(1,4)-D-glucose + ADP + H+ in the cytosol. beta-glucoside kinase, cellobiose kinase, encoded by WP_001116592.1 or A31Q_RS14475. MetaNetX MNXR26477.
- ADP alpha-D-glucoside(2-) → ADP + Glycogen + H+ in the cytosol. glycogen synthase (ADPGlc) (EC 2.4.1.21), encoded by A31Q_RS02725. MetaNetX MNXR80378.
- Glycogen + phosphate → D-Glucose 1-phosphate in the cytosol. glycogen phosphorylase, encoded by (WP_000081909.1 or A31Q_RS02775) or (A31Q_RS02730 or WP_000993449.1). MetaNetX MNXR93939.
- 3-Phospho-D-glyceroyl phosphate + D-Glucose 1-phosphate → 3-Phospho-D-glycerate + Alpha-D-Glucose 1,6-bisphosphate in the cytosol. 3 phospho D glyceroyl phosphate alpha D glucose 1 phosphate 6 phosphotransferase, encoded by A31Q_RS00350.
- 2 D-Glucose 1-phosphate + H+ → Alpha-D-Glucose 1,6-bisphosphate + D-glucose in the cytosol. D Glucose 1 phosphate D glucose 1 phosphate 6 phosphotransferase irreversible, encoded by WP_000037562.1.
- maltopentaose + phosphate ⇌ D-Glucose 1-phosphate + Maltotetraose in the cytosol. Maltodextrin phosphorylase (maltopentaose) (EC 2.4.1.1), encoded by WP_000081909.1 or A31Q_RS02775. MetaNetX MNXR83380.
- Maltohexaose + phosphate ⇌ D-Glucose 1-phosphate + maltopentaose in the cytosol. Maltodextrin phosphorylase (maltohexaose) (EC 2.4.1.1), encoded by WP_000081909.1 or A31Q_RS02775. MetaNetX MNXR39735.
- maltoheptaose + phosphate ⇌ D-Glucose 1-phosphate + Maltohexaose in the cytosol. Maltodextrin phosphorylase (maltoheptaose) (EC 2.4.1.1), encoded by WP_000081909.1 or A31Q_RS02775. MetaNetX MNXR39736.
- Maltose + Maltohexaose → D-glucose + maltoheptaose in the cytosol. Amylomaltase (maltohexaose) (EC 2.4.1.25), encoded by A31Q_RS02780. MetaNetX MNXR94166.
- Maltose + maltopentaose → D-glucose + Maltohexaose in the cytosol. Amylomaltase (maltopentaose) (EC 2.4.1.25), encoded by A31Q_RS02780. MetaNetX MNXR94165.
- Maltose + Maltotetraose → D-glucose + maltopentaose in the cytosol. Amylomaltase (maltotetraose) (EC 2.4.1.25), encoded by A31Q_RS02780. MetaNetX MNXR94164.
- H2O + Maltose 6-phosphate → D-Glucose 6-phosphate + D-glucose in the cytosol. maltose-6-phosphate hydrolase (EC 3.2.1.122), no gene assigned. MetaNetX MNXR93691.
- D-Glucose 6-phosphate + UDPglucose → H+ + alpha,alpha-Trehalose 6-phosphate + UDP in the cytosol. alpha,alpha-trehalose-phosphate synthase (UDP-forming) (EC 2.4.1.15), encoded by A31Q_RS10120. MetaNetX MNXR69996.
- H2O + alpha,alpha-Trehalose 6-phosphate → D-Glucose 6-phosphate + D-glucose in the cytosol. trehalose-6-phosphate hydrolase (EC 3.2.1.93), encoded by A31Q_RS20780. MetaNetX MNXR93690.
- H2O + alpha,alpha-Trehalose 6-phosphate → phosphate + Trehalose in the cytosol. trehalose-phosphatase (EC 3.1.3.12), encoded by WP_001295645.1 or A31Q_RS10115. MetaNetX MNXR5121.
- Trehalose ⇌ Maltose in the cytosol. maltose trehalose isomerase (EC 5.4.99.16), encoded by A31Q_RS05140 or WP_000073223.1. MetaNetX MNXR3648.
- Maltose + maltotriose → D-glucose + Maltotetraose in the cytosol. Amylomaltase (maltotriose) (EC 2.4.1.25), encoded by A31Q_RS02780. MetaNetX MNXR94163.
- H2O + Maltose → 2 D-glucose in the cytosol. Alpha-Glucosidase (EC 3.2.1.20), encoded by (WP_000380843.1 or WP_000695485.1) or A31Q_RS18070 or A31Q_RS16640. KEGG R00028; MetaNetX MNXR101350.
- H2O + Trehalose → 2 D-glucose in the cytosol. Alpha, Alpha-Trehalase (EC 3.2.1.28), encoded by (WP_000934216.1 or A31Q_RS14145 or WP_001575617.1) or A31Q_RS02290 or (A31Q_RS11505 or WP_000945878.1). KEGG R06103; MetaNetX MNXR95163.
- H2O + UDPglucose → D-Glucose 1-phosphate + 2 H+ + UMP in the cytosol. UDPglucose Pyrophosphohydrolase (EC 3.6.1.45, 3.6.1.8, 3.6.1.9), encoded by A31Q_RS17690. KEGG R00287; MetaNetX MNXR105070.

Genes: A31Q_RS02780, WP_000871482.1, WP_001116592.1, A31Q_RS14475, A31Q_RS00350, WP_000037562.1, WP_000081909.1, A31Q_RS02775, A31Q_RS02730, WP_000993449.1, A31Q_RS02725, WP_000380843.1, WP_000695485.1, A31Q_RS18070, A31Q_RS16640, A31Q_RS13260, A31Q_RS05140, WP_000073223.1, WP_001307697.1, A31Q_RS15520, A31Q_RS20780, WP_001295645.1, A31Q_RS10115, A31Q_RS10120, WP_000934216.1, A31Q_RS14145, WP_001575617.1, A31Q_RS02290, A31Q_RS11505, WP_000945878.1, A31Q_RS17690

Subsystem: Starch and sucrose metabolism